Purine metabolism in an organism or community that the file does not name
Subsystem of SRR9222324.asm1 (Gibbons-Lab/2021_microbiome_course_data), a genome-scale metabolic model of an organism or community that the file does not name. It holds 10 reactions and 5 genes.
The model file names no subsystems; reactions are grouped by the subsystem or pathway that their identifiers have in BiGG, VMH, KEGG or MetaCyc, so a group may be only a fragment of its pathway.

1. DGTP:pyruvate 2-O-phosphotransferase, cytosol, EC 2.7.1.40
   DGDP + H+ + Phosphoenolpyruvate → DGTP + Pyruvate  (cytosol)
   Genes: k141_16_104
   Rhea 30791, 30792; KEGG R01858; MetaNetX MNXR95613

2. ANTDR
   ATP + Reduced FMN → DATP + FMN C17H19N4O9P + H2O  (cytosol)
   Genes: k141_37_53

3. AP3S
   ADP + ATP + 4 H+ → P1,P3-Bis(5-adenosyl) triphosphate + Diphosphate  (cytosol)
   Genes: k141_40_55

4. TPHAP
   H2O + P1,P3-Bis(5-adenosyl) triphosphate → ADP + AMP + 5 H+  (cytosol)

5. ATAH_1
   Allantoate + H2O ⇌ (-)-Ureidoglycolate + Urea  (cytosol)

6. Deoxyguanosine kinase, EC 2.7.1.113, 2.7.1.145, 2.7.1.74
   ATP + Deoxyguanosine → ADP + DGMP + H+  (cytosol)
   Genes: k141_39_382
   Rhea 19201, 19202; KEGG R01967; MetaNetX MNXR97323

7. GDPDPKE
   ATP + GTP + 6 H+ → AMP + PppGpp  (cytosol)
   Genes: k141_13_181

8. PPGPPDPE
   H2O + PppGpp → GTP + 7 H+ + Diphosphate  (cytosol)
   Genes: k141_13_181

9. RNTR2_2
   Reduced FMN + GTP → DGTP + FMN C17H19N4O9P + H2O  (cytosol)
   Genes: k141_37_53

10. DATP:pyruvate O2-phosphotransferase Purine metabolism EC:2.7.1.40
   DADP + H+ + Phosphoenolpyruvate → DATP + Pyruvate  (cytosol)
   Genes: k141_16_104
   Rhea 30727, 30728; KEGG R01138; MetaNetX MNXR97145